# Cardiolipin Biosynthesis CL(i-12:0/a-17:0/i-19:0/i-20:0)[rac] (SMP0367694)

Organism: Homo sapiens
Category: Metabolite Pathway / Metabolic

## Summary
Cardiolipin (CL) is an important component of the inner mitochondrial membrane where it constitutes about 20% of the total lipid composition. It is essential for the optimal function of numerous enzymes that are involved in mitochondrial energy metabolism (Wikipedia). Cardiolipin biosynthesis occurs mainly in the mitochondria, but there also exists an alternative synthesis route for CDP-diacylglycerol that takes place in the endoplasmic reticulum. This second route may supplement this pathway. All membrane-localized enzymes are coloured dark green in the image. First, dihydroxyacetone phosphate (or glycerone phosphate) from glycolysis is used by the cytosolic enzyme glycerol-3-phosphate dehydrogenase [NAD(+)] to synthesize sn-glycerol 3-phosphate. Second, the mitochondrial outer membrane enzyme glycerol-3-phosphate acyltransferase esterifies an acyl-group to the sn-1 position of sn-glycerol 3-phosphate to form 1-acyl-sn-glycerol 3-phosphate (lysophosphatidic acid or LPA). Third, the enzyme 1-acyl-sn-glycerol-3-phosphate acyltransferase converts LPA into phosphatidic acid (PA or 1,2-diacyl-sn-glycerol 3-phosphate) by esterifying an acyl-group to the sn-2 position of the glycerol backbone. PA is then transferred to the inner mitochondrial membrane to continue cardiolipin synthesis. Fourth, magnesium-dependent phosphatidate cytidylyltransferase catalyzes the conversion of PA into CDP-diacylglycerol. Fifth, CDP-diacylglycerol--glycerol-3-phosphate 3-phosphatidyltransferase synthesizes phosphatidylglycerophosphate (PGP). Sixth, phosphatidylglycerophosphatase and protein-tyrosine phosphatase dephosphorylates PGP to form phosphatidylglycerol (PG). Last, cardiolipin synthase catalyzes the synthesis of cardiolipin by transferring a phosphatidyl group from a second CDP-diacylglycerol to PG. It requires a divalent metal cation cofactor.

## Reactions among these elements
1. Dihydroxyacetone phosphate + NADH => Glycerol 3-phosphate + NAD; enzyme: Glycerol-3-phosphate dehydrogenase [NAD(+)], cytoplasmic (GPD1)
2. Isododecanoyl-CoA + Glycerol 3-phosphate => Coenzyme A + LysoPA(i-12:0/0:0); enzyme: Glycerol-3-phosphate acyltransferase (GPAM)
3. LysoPA(i-12:0/0:0) + Anteisoheptadecanoyl-CoA => PA(i-12:0/a-17:0) + Coenzyme A; enzyme: 1-Acyl-sn-glycerol-3-phosphate acyltransferase epsilon (AGPAT5)
4. Cytidine triphosphate + PA(i-12:0/a-17:0) => Pyrophosphate + CDP-DG(i-12:0/a-17:0); enzyme: Phosphatidate cytidylyltransferase 2 (CDS2)
5. CDP-DG(i-12:0/a-17:0) + Glycerol 3-phosphate => PGP(i-12:0/a-17:0) + Cytidine monophosphate; enzyme: CDP-diacylglycerol--glycerol-3-phosphate 3-phosphatidyltransferase, mitochondrial (PGS1)

## Proteins
Glycerol-3-phosphate dehydrogenase [NAD(+)], cytoplasmic (GPD1, P21695); 1-Acyl-sn-glycerol-3-phosphate acyltransferase epsilon (AGPAT5, Q9NUQ2); Phosphatidate cytidylyltransferase 2 (CDS2, O95674); CDP-diacylglycerol--glycerol-3-phosphate 3-phosphatidyltransferase, mitochondrial (PGS1, Q32NB8); Phosphatidylglycerophosphatase and protein-tyrosine phosphatase 1 (PTPMT1, Q8WUK0); Cardiolipin synthase (CRLS1, Q9UJA2); Glycerol-3-phosphate acyltransferase

## Genes in the diagram
GPAM

## Metabolites
Anteisoheptadecanoyl-CoA; CDP-DG(i-12:0/a-17:0); CDP-DG(i-19:0/i-20:0); Coenzyme A; Cytidine monophosphate; Cytidine triphosphate; Dihydroxyacetone phosphate; Glycerol 3-phosphate; Hydrogen Ion; Isododecanoyl-CoA; LysoPA(i-12:0/0:0); NAD; NADH; PA(i-12:0/a-17:0); PG(16:0/16:0); PGP(i-12:0/a-17:0); Phosphate; Pyrophosphate; Water

## References
PMID 16678169, PMID 21173190, PMID 22409430, PMID 18238778, PMID 16460752, PMID 24549054, PMID 7772607, PMID 14702039, PMID 17974005